One subsystem of Path2Models BMID000000140205, a genome-scale metabolic model of Shewanella sediminis (strain HAW-EB3): 1 reaction and 4 genes.
The model assigns no subsystems; reactions are grouped by the KEGG pathway of their KEGG reaction, so a group may be only a fragment of its pathway. Arrows are two-way because the pipeline did not curate directions.

1. (1S,2R)-1-C-(indol-3-yl)glycerol 3-phosphate D-glyceraldehyde-3-phosphate-lyase, EC 4.1.2.8, 4.2.1.20
   indole + D-glyceraldehyde 3-phosphate <=> (1S,2R)-1-C-(indol-3-yl)glycerol 3-phosphate(2-)  (intracellular)
   Genes: Ssed_1681 or MetaCyc_GH7Q_1729_MONOMER or MetaCyc_GH7Q_3334_MONOMER or MetaCyc_GH7Q_1728_MONOMER

Subsystem: Benzoxazinoid biosynthesis